# Naphthalene degradation - Acinetobacter baumannii ACICU
KEGG pathway abc00626
Organism: Acinetobacter baumannii ACICU (Prokaryotes > Bacteria > other Gammaproteobacteria > Acinetobacter)
Derived from the reference map by orthology, which does not show that the pathway is active here.
Class: Metabolism > Xenobiotics biodegradation and metabolism

Reactions
- 1-Hydroxymethylnaphthalene => 1-Naphthaldehyde. 1-Hydroxymethylnaphthalene + NAD+ <=> 1-Naphthaldehyde + NADH + H+ (R06917, EC 1.1.1.1). Catalysed by alcohol dehydrogenase: ACICU_02973, ACICU_02245; S-(hydroxymethyl)glutathione dehydrogenase / alcohol dehydrogenase: ACICU_01808; alcohol dehydrogenase: ACICU_02295.
- (2-Naphthyl)methanol => 2-Naphthaldehyde. (2-Naphthyl)methanol + NAD+ <=> 2-Naphthaldehyde + NADH + H+ (R06927, EC 1.1.1.1). Catalysed by alcohol dehydrogenase: ACICU_02973, ACICU_02245; S-(hydroxymethyl)glutathione dehydrogenase / alcohol dehydrogenase: ACICU_01808; alcohol dehydrogenase: ACICU_02295.
